One subsystem of Path2Models BMID000000140850, a genome-scale metabolic model of Sulfolobus islandicus (strain L.D.8.5 / Lassen #2): 12 reactions and 14 genes.
The model assigns no subsystems; reactions are grouped by the KEGG pathway of their KEGG reaction, so a group may be only a fragment of its pathway. Arrows are two-way because the pipeline did not curate directions.

1. 3,4-dihydroxyphenylethyleneglycol:NAD+ oxidoreductase, EC 1.1.1.1
   3,4-dihydroxyphenylethyleneglycol + NAD(+) ⇌ H(+) + NADH(2-) + 3,4-dihydroxymandelaldehyde  (intracellular)
   Genes: LD85_0423 or LD85_0979

2. 4-hydroxyphenylacetate,NADH:oxygen oxidoreductase (3-hydroxylating), EC 1.14.14.9
   H2O + (3,4-dihydroxyphenyl)acetate + NAD(+) ⇌ H(+) + NADH(2-) + dioxygen + 4-hydroxyphenylacetate  (intracellular)
   Genes: LD85_0739

3. 3-Hydroxyphenylacetate,NADH:oxygen oxidoreductase (3-hydroxylating), EC 1.14.14.9
   H2O + (3,4-dihydroxyphenyl)acetate + NAD(+) ⇌ H(+) + NADH(2-) + 3-hydroxyphenylacetate + dioxygen  (intracellular)
   Genes: LD85_0739

4. Homogentisate:oxygen 1,2-oxidoreductase (decyclizing), EC 1.13.11.5
   H(+) + 4-maleylacetoacetate ⇌ homogentisate + dioxygen  (intracellular)
   Genes: LD85_0966 or MetaCyc_GHS5_945_MONOMER

5. Tyramine:oxygen oxidoreductase(deaminating)(flavin-containing), EC 1.4.3.21, 1.4.3.22, 1.4.3.4, 1.4.3.6, 1.4.9.2
   H2O + dioxygen + tyramine ⇌ NH4(+) + hydrogen peroxide + (4-hydroxyphenyl)acetaldehyde  (intracellular)
   Genes: LD85_3011

6. 4-(2-Aminoethyl)-1,2-benzenediol:oxygen oxidoreductase(deaminating)(flavin-containing), EC 1.4.3.21, 1.4.3.4, 1.4.3.6, 1.4.9.2
   H2O + dopamine + dioxygen ⇌ 3,4-dihydroxyphenylacetaldehyde + NH4(+) + hydrogen peroxide  (intracellular)
   Genes: LD85_3011

7. L-Tyrosine:oxygen oxidoreductase (deaminating), EC 1.4.3.2
   H(+) + H2O + dioxygen + L-tyrosine zwitterion ⇌ H(+) + NH4(+) + 3-(4-hydroxyphenyl)pyruvate + hydrogen peroxide  (intracellular)
   Genes: LD85_1437 or LD85_1747 or LD85_1914

8. L-tyrosine:2-oxoglutarate aminotransferase, EC 2.6.1.1, 2.6.1.5, 2.6.1.57, 2.6.1.9
   2-oxoglutarate + L-tyrosine zwitterion ⇌ 3-(4-hydroxyphenyl)pyruvate + L-glutamate  (intracellular)
   Genes: LD85_1437 or LD85_1747 or LD85_1914

9. L-tyrosine:pyruvate aminotransferase, EC 2.6.1.58
   pyruvate + L-tyrosine zwitterion ⇌ 3-(4-hydroxyphenyl)pyruvate + L-alanine zwitterion  (intracellular)
   Genes: LD85_1437 or LD85_1747 or LD85_1914

10. 3,4-Dihydroxyphenylacetate:oxygen 2,3-oxidoreductase (decyclizing), EC 1.13.11.15
   H(+) + 5-Carboxymethyl-2-hydroxymuconic semialdehyde ⇌ dioxygen + (3,4-dihydroxyphenyl)acetate  (intracellular)
   Genes: MetaCyc_GHS5_724_MONOMER

11. 4-fumarylacetoacetate fumarylhydrolase, EC 3.7.1.2
   H2O + 4-fumarylacetoacetate(2-) ⇌ H(+) + acetoacetate + fumarate(2-)  (intracellular)
   Genes: MetaCyc_GHS5_315_MONOMER or MetaCyc_GHS5_2531_MONOMER or MetaCyc_GHS5_2720_MONOMER

12. Succinate-semialdehyde:NADP+ oxidoreductase, EC 1.2.1.16, 1.2.1.79
   2 H(+) + succinate(2-) + NADPH ⇌ 4-oxobutanoate + H2O + NADP(+)  (intracellular)
   Genes: MetaCyc_GHS5_942_MONOMER

Genes: LD85_0423, LD85_0979, LD85_0966, MetaCyc_GHS5_945_MONOMER, LD85_0739, LD85_1437, LD85_1747, LD85_1914, LD85_3011, MetaCyc_GHS5_315_MONOMER, MetaCyc_GHS5_2531_MONOMER, MetaCyc_GHS5_2720_MONOMER, MetaCyc_GHS5_942_MONOMER, MetaCyc_GHS5_724_MONOMER

Subsystem: Tyrosine metabolism